Cardiolipin Biosynthesis CL(i-12:0/a-17:0/a-17:0/i-16:0) (SMP0050155, PW051063)

Organism: Homo sapiens
Category: Disease

Summary:
Cardiolipin (CL) is an important component of the inner mitochondrial membrane where it constitutes about 20% of the total lipid composition. It is essential for the optimal function of numerous enzymes that are involved in mitochondrial energy metabolism. (Wikipedia) Cardiolipin biosynthesis occurs mainly in the mitochondria, but there also exists an alternative synthesis route for CDP-diacylglycerol that takes place in the endoplasmic reticulum. This second route may supplement this pathway. All membrane-localized enzymes are coloured dark green in the image. First, dihydroxyacetone phosphate (or glycerone phosphate) from glycolysis is used by the cytosolic enzyme glycerol-3-phosphate dehydrogenase [NAD(+)] to synthesize sn-glycerol 3-phosphate. Second, the mitochondrial outer membrane enzyme glycerol-3-phosphate acyltransferase esterifies an acyl-group to the sn-1 position of sn-glycerol 3-phosphate to form 1-acyl-sn-glycerol 3-phosphate (lysophosphatidic acid or LPA). Third, the enzyme 1-acyl-sn-glycerol-3-phosphate acyltransferase converts LPA into phosphatidic acid (PA or 1,2-diacyl-sn-glycerol 3-phosphate) by esterifying an acyl-group to the sn-2 position of the glycerol backbone. PA is then transferred to the inner mitochondrial membrane to continue cardiolipin synthesis. Fourth, magnesium-dependent phosphatidate cytidylyltransferase catalyzes the conversion of PA into CDP-diacylglycerol. Fifth, CDP-diacylglycerol--glycerol-3-phosphate 3-phosphatidyltransferase synthesizes phosphatidylglycerophosphate (PGP). Sixth, phosphatidylglycerophosphatase and protein-tyrosine phosphatase dephosphorylates PGP to form phosphatidylglycerol (PG). Last, cardiolipin synthase catalyzes the synthesis of cardiolipin by transferring a phosphatidyl group from a second CDP-diacylglycerol to PG. It requires a divalent metal cation cofactor. Newly synthesized cardiolipins undergo remodeling, a process carried out by the enzyme tafazzin. A mutated tafazzin gene disrupts this post-synthetic remodeling and causes Barth syndrome (BTHS), an X-linked human disease (PMID: 16973164). BTHS patients seem to lack acyl specificity and consequently, many potential cardiolipin species can exist (PMID: 16226238).

Reactions and transport:
1. NADH + Dihydroxyacetone phosphate + Hydrogen Ion => NAD + Glycerol 3-phosphate; enzyme: Glycerol-3-phosphate dehydrogenase [NAD(+)], cytoplasmic (GPD1)
2. Isododecanoyl-CoA + Glycerol 3-phosphate => Coenzyme A + LPA(i-12:0/0:0); enzyme: Glycerol-3-phosphate acyltransferase 1, mitochondrial (GPAM)
3. LPA(i-12:0/0:0) + Anteisoheptadecanoyl-CoA => Coenzyme A + PA(i-12:0/a-17:0); enzyme: 1-acyl-sn-glycerol-3-phosphate acyltransferase epsilon (AGPAT5)
4. Cytidine triphosphate + PA(i-12:0/a-17:0) => CDP-DG(i-12:0/a-17:0) + Pyrophosphate; enzyme: Phosphatidate cytidylyltransferase 2 (CDS2); EC 2.7.7.41
5. CDP-DG(i-12:0/a-17:0) + Glycerol 3-phosphate => Cytidine monophosphate + PGP(i-12:0/a-17:0); enzyme: CDP-diacylglycerol--glycerol-3-phosphate 3-phosphatidyltransferase, mitochondrial (PGS1); EC 2.7.8.5
6. Water + PGP(i-12:0/a-17:0) => Phosphate + PG(i-12:0/a-17:0); enzyme: Phosphatidylglycerophosphatase and protein-tyrosine phosphatase 1 (PTPMT1)
7. CDP-DG(a-17:0/i-16:0) + PG(i-12:0/a-17:0) => Cytidine monophosphate + CL(i-12:0/a-17:0/a-17:0/i-16:0); enzyme: Cardiolipin synthase (CRLS1)

Linked pathways:
Glycolysis via Dihydroxyacetone phosphate

Proteins:
Phosphatidate cytidylyltransferase 2 (CDS2, O95674); Cardiolipin synthase (CRLS1, Q9UJA2); CDP-diacylglycerol--glycerol-3-phosphate 3-phosphatidyltransferase, mitochondrial (PGS1, Q32NB8); Glycerol-3-phosphate acyltransferase 1, mitochondrial (GPAM, Q9HCL2); Glycerol-3-phosphate dehydrogenase [NAD(+)], cytoplasmic (GPD1, P21695); Phosphatidylglycerophosphatase and protein-tyrosine phosphatase 1 (PTPMT1, Q8WUK0); 1-acyl-sn-glycerol-3-phosphate acyltransferase epsilon (AGPAT5, Q9NUQ2)

Metabolites:
Anteisoheptadecanoyl-CoA; CDP-DG(a-17:0/i-16:0); CDP-DG(i-12:0/a-17:0); CL(i-12:0/a-17:0/a-17:0/i-16:0); Coenzyme A; Cytidine monophosphate; Cytidine triphosphate; Dihydroxyacetone phosphate; Glycerol 3-phosphate; Hydrogen Ion; Isododecanoyl-CoA; LPA(i-12:0/0:0); NAD; NADH; PA(i-12:0/a-17:0); PG(i-12:0/a-17:0); PGP(i-12:0/a-17:0); Phosphate; Pyrophosphate; Water

References:
PMID 16678169, PMID 21173190, PMID 22409430, PMID 18238778, PMID 16460752, PMID 24549054, PMID 7772607, PMID 14702039, PMID 17974005